One subsystem of SRR9206022.asm1 (Gibbons-Lab/2021_microbiome_course_data), a genome-scale metabolic model of an organism or community that the file does not name: 3 reactions and 3 genes.
The model file names no subsystems; reactions are grouped by the subsystem or pathway that their identifiers have in BiGG, VMH, KEGG or MetaCyc, so a group may be only a fragment of its pathway.

1. Branched-chain-amino-acid transaminase
   (S)-3-Methyl-2-oxopentanoate + L-Glutamate ⇌ 2-Oxoglutarate + L-Isoleucine  (cytosol)
   Genes: k141_331_23

2. D-alanine transaminase, EC 2.6.1.21
   2-Oxoglutarate + D-Alanine ⇌ D-Glutamate + Pyruvate  (cytosol)
   Genes: k141_655_59
   Rhea 15869, 15870; KEGG R01148; MetaNetX MNXR95696

3. VOR2bE
   3-Methyl-2-oxobutanoate + CoA + Oxidized ferredoxin → CO2 + Reduced ferredoxin + H+ + Isobutyryl-CoA  (cytosol)
   Genes: k141_575_13

Genes: k141_655_59, k141_331_23, k141_575_13

Subsystem: Stickland Reaction